Pyruvate metabolism in Corynebacterium kutscheri
Subsystem of KBase model GCF_000980835.1, a genome-scale metabolic model of Corynebacterium kutscheri. It holds 4 reactions and 4 genes.
The model file names no subsystems; reactions are grouped by the subsystem or pathway that their identifiers have in BiGG, VMH, KEGG or MetaCyc, so a group may be only a fragment of its pathway.

1. (S)-Malate:(acceptor) oxidoreductase (rxn00935_c0), EC 1.1.5.4
   FAD + H+ + L-Malate <-> Oxaloacetate + FADH2  (cytosol)
   Genes: UL82_RS06305

2. phosphate:oxaloacetate carboxy-lyase (adding phosphate;phosphoenolpyruvate-forming) (rxn00251_c0), EC 4.1.1.31
   Phosphate + Oxaloacetate + H+ <-> H2O + CO2 + Phosphoenolpyruvate  (cytosol)
   Genes: UL82_RS05395

3. (S)-Lactate:ferricytochrome-c 2-oxidoreductase (rxn00145_c0), EC 1.1.2.3
   2 Cytochrome c3+ + L-Lactate <-> Pyruvate + 2 H+ + 2 Cytochrome c2+  (cytosol)
   Genes: UL82_RS09865

4. Acetyl phosphate phosphohydrolase (rxn00227_c0), EC 3.6.1.7
   H2O + Acetylphosphate -> Phosphate + Acetate + H+  (cytosol)
   Genes: UL82_RS06515